Valine, leucine and isoleucine biosynthesis in Clostridium sp. MD294
Subsystem of Clostridium_sp__ASF356_SEED_model (gregmedlock/bagm), a genome-scale metabolic model of Clostridium sp. MD294. It holds 7 reactions and 5 genes.
The model file names no subsystems; reactions are grouped by the subsystem or pathway that their identifiers have in BiGG, VMH, KEGG or MetaCyc, so a group may be only a fragment of its pathway.

- H2O + Acetyl-CoA + 3-Methyl-2-oxobutanoate => CoA + H+ + 2-Isopropylmalate in the cytosol_0. acetyl CoA 3 methyl 2 oxobutanoate C acetyltransferase thioester hydrolysing carboxymethyl forming (EC 2.3.3.13, 4.1.3.12), encoded by fig|97138.36.peg.41.
- 2-Isopropylmalate <=> H2O + 2-Isopropylmaleate in the cytosol_0. 2-Isopropylmalate hydro-lyase (EC 4.2.1.33), encoded by fig|97138.36.peg.38 or fig|97138.36.peg.39 or (fig|97138.36.peg.39 and fig|97138.36.peg.38).
- 3-Isopropylmalate <=> H2O + 2-Isopropylmaleate in the cytosol_0. 3-Isopropylmalate hydro-lyase (EC 4.2.1.33), encoded by fig|97138.36.peg.38 or fig|97138.36.peg.39 or (fig|97138.36.peg.38 and fig|97138.36.peg.39).
- NAD + 3-Isopropylmalate <=> NADH + H+ + 2-isopropyl-3-oxosuccinate in the cytosol_0. 3-Isopropylmalate:NAD+ oxidoreductase (EC 1.1.1.85), encoded by fig|97138.36.peg.37 or fig|97138.36.peg.37.
- H+ + 2-isopropyl-3-oxosuccinate => CO2 + 4MOP in the cytosol_0. 2-Oxo-4-methyl-3-carboxypentanoate decarboxylation, encoded by fig|97138.36.peg.37.
- 2,3-Dihydroxy-3-methylvalerate => H2O + 3MOP in the cytosol_0. 2 3 Dihydroxy 3 methylpentanoate hydro lyase (EC 4.2.1.9), encoded by fig|97138.36.peg.1462.
- NADH + CO2 + 2-Oxobutyrate <=> NAD + D-erythro-3-Methylmalate in the cytosol_0. 2R 3S 3 methylmalate NAD plus oxidoreductase (EC 1.1.1.85), encoded by fig|97138.36.peg.37.